Arginine biosynthesis - Corynebacterium diphtheriae NCTC11397
KEGG pathway cdip00220
Organism: Corynebacterium diphtheriae NCTC11397 (Prokaryotes > Bacteria > Actinomycetota > Corynebacterium)
Genes are placed on KEGG's reference pathway by orthology. The organism may not use every step.
Class: Metabolism > Amino acid metabolism

Ornithine biosynthesis, glutamate => ornithine (module M00028, complete in this genome)
1) L-Glutamate => N-Acetyl-L-glutamate. Acetyl-CoA + L-Glutamate <=> CoA + N-Acetyl-L-glutamate (R00259, EC 2.3.1.1). Catalysed by glutamate N-acetyltransferase / amino-acid N-acetyltransferase: argJ (ERS451417_01161); N-acetylglutamate synthase: ERS451417_02049.
2) N-Acetyl-L-glutamate => N-Acetyl-L-glutamate 5-phosphate. ATP + N-Acetyl-L-glutamate <=> ADP + N-Acetyl-L-glutamate 5-phosphate (R02649, EC 2.7.2.8). Catalysed by acetylglutamate kinase: argB (ERS451417_01162).
3) N-Acetyl-L-glutamate 5-phosphate => N-Acetyl-L-glutamate 5-semialdehyde. N-Acetyl-L-glutamate 5-semialdehyde + Orthophosphate + NADP+ <=> N-Acetyl-L-glutamate 5-phosphate + NADPH + H+ (R03443, EC 1.2.1.38). Catalysed by N-acetyl-gamma-glutamyl-phosphate reductase: argC (ERS451417_01160).
4) N-Acetyl-L-glutamate 5-semialdehyde => N-Acetylornithine. N-Acetylornithine + 2-Oxoglutarate <=> N-Acetyl-L-glutamate 5-semialdehyde + L-Glutamate (R02283, EC 2.6.1.11). Catalysed by acetylornithine/N-succinyldiaminopimelate aminotransferase: argD (ERS451417_01163).
5) N-Acetylornithine <=> L-Ornithine. N-Acetylornithine + L-Glutamate <=> L-Ornithine + N-Acetyl-L-glutamate (R02282, EC 2.3.1.35). Catalysed by glutamate N-acetyltransferase / amino-acid N-acetyltransferase: argJ.

Arginine biosynthesis, ornithine => arginine (module M00844, complete in this genome)
1) Carbamoyl phosphate + L-Ornithine => L-Citrulline. Carbamoyl phosphate + L-Ornithine <=> Orthophosphate + L-Citrulline (R01398, EC 2.1.3.3). Catalysed by ornithine carbamoyltransferase: argF (ERS451417_01164).
2) L-Citrulline + L-Aspartate => N-(L-Arginino)succinate. ATP + L-Citrulline + L-Aspartate <=> AMP + Diphosphate + N-(L-Arginino)succinate (R01954, EC 6.3.4.5). Catalysed by argininosuccinate synthase: argG (ERS451417_01166).
3) N-(L-Arginino)succinate => L-Arginine + Fumarate. N-(L-Arginino)succinate <=> Fumarate + L-Arginine (R01086, EC 4.3.2.1). Catalysed by argininosuccinate lyase: argH (ERS451417_01167).

Ornithine-ammonia cycle (module M00978, partly present)
1) Ammonia => L-Glutamine. ATP + L-Glutamate + Ammonia <=> ADP + Orthophosphate + L-Glutamine (R00253, EC 6.3.1.2). Catalysed by glutamine synthetase: glnA1 (ERS451417_01668), glnA2 (ERS451417_01681).
2) L-Glutamine => Carbamoyl phosphate. 2 ATP + L-Glutamine + HCO3- + H2O <=> 2 ADP + Orthophosphate + L-Glutamate + Carbamoyl phosphate (R00575, EC 6.3.5.5). Catalysed by carbamoyl-phosphate synthase large subunit: carB (ERS451417_01331); carbamoyl-phosphate synthase small subunit: carA (ERS451417_01332).
3) Carbamoyl phosphate => L-Citrulline. Reaction R01398 (argF), as in step 1 of module M00844.
4) L-Citrulline => N-(L-Arginino)succinate. Reaction R01954 (argG), as in step 2 of module M00844.
5) N-(L-Arginino)succinate => L-Arginine. Reaction R01086 (argH), as in step 3 of module M00844.
6) L-Arginine => CO2 + Ammonia. Reaction R13308. No gene is listed for this step.

Further reactions
* L-Glutamate <=> Ammonia. L-Glutamate + NADP+ + H2O <=> 2-Oxoglutarate + Ammonia + NADPH + H+ (R00248, EC 1.4.1.4). Catalysed by glutamate dehydrogenase (NADP+): gdh (ERS451417_01569).
* L-Glutamine => Ammonia. L-Glutamine + H2O <=> L-Glutamate + Ammonia (R00256, EC 6.3.5.5). Catalysed by carbamoyl-phosphate synthase large subunit: carB; carbamoyl-phosphate synthase small subunit: carA.
* 2-Oxoglutarate => L-Glutamate. L-Alanine + 2-Oxoglutarate <=> Pyruvate + L-Glutamate (R00258, EC 2.6.1.2). Catalysed by alanine-synthesizing transaminase: alaT (ERS451417_02173).

Modules complete in this genome
* Ornithine biosynthesis, glutamate => ornithine (M00028)
* Arginine biosynthesis, ornithine => arginine (M00844)
